Pathway: Lysine degradation - Dokdonia sp. Dokd-P16
KEGG pathway dod00310
Organism: Dokdonia sp. Dokd-P16 (Prokaryotes > Bacteria > Bacteroidota > Dokdonia)
The steps and any description are KEGG's general ones. This genome's genes are matched to them by orthology.
Class: Metabolism > Amino acid metabolism

Reactions
* 5-Oxopentanoate <=> Glutarate. 5-Oxopentanoate + NAD+ + H2O <=> Glutarate + NADH + H+ (R02401, EC 1.2.1.20). Catalysed by succinate-semialdehyde dehydrogenase / glutarate-semialdehyde dehydrogenase: DCS32_14045, DCS32_14895.
* Glutaryl-CoA => Crotonoyl-CoA. Glutaryl-CoA + Electron-transferring flavoprotein <=> Crotonoyl-CoA + Reduced electron-transferring flavoprotein + CO2 (R02488, EC 1.3.8.6). Catalysed by glutaryl-CoA dehydrogenase: DCS32_07780.
* Acetoacetyl-CoA => Acetyl-CoA. 2 Acetyl-CoA <=> CoA + Acetoacetyl-CoA (R00238, EC 2.3.1.9). Catalysed by acetyl-CoA C-acetyltransferase: DCS32_13600.
* L-2-Aminoadipate 6-semialdehyde <=> L-2-Aminoadipate (R13037). Catalysed by L-aminoadipate-semialdehyde dehydrogenase: DCS32_05620.
* [Dihydrolipoyllysine-residue succinyltransferase] S-glutaryldihydrolipoyllysine => Glutaryl-CoA. Glutaryl-CoA + Enzyme N6-(dihydrolipoyl)lysine <=> CoA + [Dihydrolipoyllysine-residue succinyltransferase] S-glutaryldihydrolipoyllysine (R02571, EC 2.3.1.61). Catalysed by 2-oxoglutarate dehydrogenase E2 component (dihydrolipoamide succinyltransferase): DCS32_10060, DCS32_07725.
* Enzyme N6-(dihydrolipoyl)lysine => Enzyme N6-(lipoyl)lysine. Enzyme N6-(dihydrolipoyl)lysine + NAD+ <=> Enzyme N6-(lipoyl)lysine + NADH + H+ (R07618, EC 1.8.1.4). Catalysed by dihydrolipoyl dehydrogenase: lpdA (DCS32_10765), lpdA (DCS32_12455).
* 4-Trimethylammoniobutanal => 4-Trimethylammoniobutanoate. 4-Trimethylammoniobutanal + NAD+ + H2O <=> 4-Trimethylammoniobutanoate + NADH + H+ (R03283, EC 1.2.1.3). Catalysed by aldehyde dehydrogenase (NAD+): DCS32_10435.
